AAA028I14_SEED_model (celawson87/reverseEcology): Purine metabolism
Organism: an organism or community that the file does not name
16 reactions and 8 genes.
The model file names no subsystems; reactions are grouped by the subsystem or pathway that their identifiers have in BiGG, VMH, KEGG or MetaCyc, so a group may be only a fragment of its pathway.

reaction | equation | compartment | EC | gene rule | PMID
rxn00303_c0: ATP:GTP 3'-pyrophosphotransferase | ATP + GTP <=> AMP + Guanosine 5'-triphosphate,3'-diphosphate | cytosol_0 | 2.7.6.5 | AAA028I14_CDS_401 | -
rxn01507_c0: 2'-Deoxyadenosine 5'-monophosphate phosphohydrolase | dAMP + H2O => Deoxyadenosine + H+ + Phosphate | cytosol_0 | 3.1.3.5 | AAA028I14_CDS_211 | -
rxn00239_c0: ATP:(d)GMP phosphotransferase | ATP + GMP <=> ADP + GDP | cytosol_0 | 2.7.4.8 | AAA028I14_CDS_376 | -
rxn00834_c0: IMP:NAD+ oxidoreductase | IMP + H2O + NAD <=> H+ + XMP + NADH | cytosol_0 | 1.1.1.205 | AAA028I14_CDS_699 or AAA028I14_CDS_200 | -
rxn01961_c0: Xanthosine 5'-phosphate phosphohydrolase | H2O + XMP => H+ + Xanthosine + Phosphate | cytosol_0 | 3.1.3.5 | AAA028I14_CDS_211 | -
rxn00139_c0: AMP:pyrophosphate phosphoribosyltransferase | Adenine + PRPP => AMP + PPi | cytosol_0 | 2.4.2.7 | AAA028I14_CDS_739 | -
rxn01445_c0: 2'-Deoxyguanosine 5'-monophosphate phosphohydrolase | dGMP + H2O => H+ + Phosphate + Deoxyguanosine | cytosol_0 | 3.1.3.5 | AAA028I14_CDS_211 | -
rxn01352_c0: dGTP triphosphohydrolase | dGTP + H2O <=> H+ + Deoxyguanosine + Triphosphate | cytosol_0 | 3.1.5.1 | AAA028I14_CDS_57 | -
rxn00913_c0: Guanosine 5'-monophosphate phosphohydrolase | GMP + H2O => H+ + Phosphate + Guanosine | cytosol_0 | 3.1.3.5 | AAA028I14_CDS_211 | -
rxn01509_c0: ATP:(d)GMP phosphotransferase | dGMP + ATP <=> dGDP + ADP | cytosol_0 | 2.7.4.8 | AAA028I14_CDS_376 | -
rxn00132_c0: Adenosine 5'-monophosphate phosphohydrolase | AMP + H2O => H+ + Adenosine + Phosphate | cytosol_0 | 3.1.3.5 | AAA028I14_CDS_211 | -
rxn00134_c0: ATP:adenosine 5'-phosphotransferase | ATP + Adenosine <=> AMP + ADP | cytosol_0 | 2.7.1.20 | AAA028I14_CDS_435 | -
rxn00831_c0: Inosine 5'-monophosphate phosphohydrolase | IMP + H2O => Inosine + H+ + Phosphate | cytosol_0 | 3.1.3.5 | AAA028I14_CDS_211 | -
rxn00062_c0: ATP phosphohydrolase (protein-secreting) | ATP + H2O => H+ + Phosphate + ADP | cytosol_0 | 3.6.3.50 | unknown gene | -
rxn04457_c0: rxn04457 | H+ + 5-Hydroxy-2-oxo-4-ureido-2,5-dihydro-1H-imidazole-5-carboxylate => CO2 + (R)-Allantoin | cytosol_0 | - | unknown gene | -
rxn04456_c0: rxn04456 | H+ + 5-Hydroxy-2-oxo-4-ureido-2,5-dihydro-1H-imidazole-5-carboxylate => Allantoin + CO2 | cytosol_0 | 4.1.1.- | unknown gene | -

Genes: AAA028I14_CDS_401, AAA028I14_CDS_435, AAA028I14_CDS_211, AAA028I14_CDS_376, AAA028I14_CDS_699, AAA028I14_CDS_200, AAA028I14_CDS_739, AAA028I14_CDS_57